sitosterol degradation to androstenedione in an organism or community that the file does not name
Subsystem of metaCycRxns (SysBioChalmers/RAVEN), a genome-scale metabolic model of an organism or community that the file does not name. It holds 18 reactions.

1. sitosterol dehydrogenase, EC 1.1.1.145
   Sitosterol + NAD <=> 3-oxo-24-ethyl-cholest-5-ene + NADH + H+
   Evidence: PMID 4046606

2. 3-oxo-24-ethyl-cholest-5-ene isomerase, EC 5.3.3.1
   3-oxo-24-ethyl-cholest-5-ene => 3-oxo-24-ethyl-cholest-4-ene
   Evidence: PMID 4046606

3. 3-oxo-24-ethyl-cholest-4-ene C-26 monooxygenase
   3-oxo-24-ethyl-cholest-4-ene + NADH + O2 + H+ => 3-oxo-24-ethyl-26-hydroxy-cholest-4-ene + NAD + H2O

4. 3-oxo-24-ethyl-26-hydroxy-cholest-4-ene dehydrogenase
   3-oxo-24-ethyl-26-hydroxy-cholest-4-ene + NAD => 3-oxo-24-ethyl-26-al-cholest-4-ene + NADH + H+

5. 3-oxo-24-ethyl-26-al-cholest-4-ene dehydrogenase
   3-oxo-24-ethyl-26-al-cholest-4-ene + NAD + H2O => 3-oxo-24-ethyl-cholest-4-en-26-oate + NADH + 2 H+

6. 3-oxo-24-ethyl-cholest-4-en-26-oate:CoA ligase
   ATP + CoA + 3-oxo-24-ethyl-cholest-4-en-26-oate => AMP + 3-oxo-24-ethyl-cholest-4-en-26-oyl-CoA + PPi

7. 3-oxo-24-ethyl-cholest-4-en-26-oyl-CoA dehydrogenase
   an oxidized electron carrier + 3-oxo-24-ethyl-cholest-4-en-26-oyl-CoA => 3-oxo-24-ethyl-cholest-4,24-dien-26-oyl-CoA + A(H2)

8. 3-oxo-24-ethyl-cholest-4,24-dien-26-oyl-CoA carboxylase
   ATP + 3-oxo-24-ethyl-cholest-4,24-dien-26-oyl-CoA + H2CO3 => ADP + 3-oxo-24-(isopropanoyl)-cholest-4,24-dien-26-oyl-CoA + H+ + Phosphate

9. 3-oxo-24-(isopropanoate)-cholest-4,24-dien-26-oyl-CoA hydrolase
   3-oxo-24-(isopropanoyl)-cholest-4,24-dien-26-oyl-CoA + H2O => 3,24-dioxo-cholest-4-en-26-oate + Propionyl-CoA

10. 3,24-dioxo-cholest-4-en-26-oate:CoA ligase
   ATP + CoA + 3,24-dioxo-cholest-4-en-26-oate => AMP + 3,24-dioxocholest-4-en-26-oyl-CoA + PPi

11. propanoyl-CoA C-acyltransferase, EC 2.3.1.176
   CoA + 3,24-dioxocholest-4-en-26-oyl-CoA => 3-oxochol-4-en-24-oyl-CoA + Propionyl-CoA
   Evidence: PMID 19843168

12. RXN-12707
   an oxidized electron carrier + 3-oxochol-4-en-24-oyl-CoA => (22E)-3-oxo-chol-4,22-dien-24-oyl-CoA + A(H2)
   Evidence: PMID 19843168

13. RXN-12708
   (22E)-3-oxo-chol-4,22-dien-24-oyl-CoA + H2O => 22-hydroxy-3-oxochol-4-en-24-oyl-CoA

14. RXN-12709
   22-hydroxy-3-oxochol-4-en-24-oyl-CoA + NAD => 3,22-diketochol-4-en-24-oyl-CoA(4-) + NADH + H+

15. acetyl-CoA C-acyltransferase, EC 2.3.1.16
   CoA + 3,22-diketochol-4-en-24-oyl-CoA(4-) => Acetyl-CoA + 3-ketopregn-4-ene-20-carboxy-CoA(4-)
   Evidence: PMID 19843168

16. 3-oxo-23,24-bisnorchol-4-en-22-oyl-CoA 17(20)-dehydrogenase
   an oxidized electron carrier + 3-ketopregn-4-ene-20-carboxy-CoA(4-) => 3-oxo-23,24-bisnorchol-4,17(20)-dien-22-oyl-CoA + A(H2)

17. 3-oxo-23,24-bisnorchol-4,17(20)-dien-22-oyl-CoA hydratase
   3-oxo-23,24-bisnorchol-4,17(20)-dien-22-oyl-CoA + H2O => 17-hydroxy-3-oxo-4-pregnane-20-carboxyl-CoA

18. 3-oxo-23,24-bisnorchol-4-en-17-ol-22-oyl-CoA lyase
   17-hydroxy-3-oxo-4-pregnane-20-carboxyl-CoA => Androstenedione + Propionyl-CoA